One subsystem of AGORA2 Escherichia coli P0302293 3, a genome-scale metabolic model of Escherichia coli P0302293 3, version 2.01: 8 reactions and 10 genes.

1. Adenosine phosphosulfate reductase (Menaquinol), EC 1.8.4.8
   Menaquinol 8 + Phosphoadenosine phosphosulfate → 2 proton + Menaquinone 8 + adenosine 3,5-bismonophosphate(4-) + Sulfite  (cytosol)
   Genes: 1116074.3.2979_12.peg

2. sulfite reductase (NADPH2), EC 1.8.1.2
   5 proton + 3 Nicotinamide adenine dinucleotide phosphate - reduced + Sulfite → 3 Water + Hydrogen sulfide + 3 Nicotinamide adenine dinucleotide phosphate  (cytosol)
   Genes: 1116074.3.2980_14.peg or 1116074.3.2981_15.peg

3. Thiosulfate Sulfurtransferase, EC 2.8.1.1
   hydrogen cyanide + thiosulfate(2-) ⇌ proton + Sulfite + thiocyanate  (cytosol)
   Genes: ECP03022933_RS18585

4. Sulfate adenyltransferase, EC 2.7.7.4
   ATP + GTP + Water + sulfate → 5-adenylyl sulfate(2-) + GDP + hydrogenphosphate + Diphosphate  (cytosol)
   Genes: ECP03022933_RS15165 and ECP03022933_RS15160

5. Taurine dioxygenase, EC 1.14.11.17
   2-Oxoglutarate + O2 + Taurine → Aminoacetaldehyde + Carbon dioxide + proton + Sulfite + Succinate  (cytosol)
   Genes: ECP03022933_RS02030

6. FMN-dependent monooxygenase taurine
   Reduced FMN + O2 + Taurine → Aminoacetaldehyde + FMN + Water + proton + Sulfite  (cytosol)
   Genes: ECP03022933_RS04940

7. AMP,sulfite:thioredoxin-disulfide oxidoreductase(adenosine-5-phosphosulfate-forming), EC 1.8.4.10
   Water + Phosphoadenosine phosphosulfate + Reduced thioredoxin → AMP + 2 proton + hydrogenphosphate + Sulfite + Oxidized thioredoxin  (cytosol)
   Genes: ECP03022933_RS15220 and unknown gene

8. Thioredoxin reductase (EC 1.8.1.9)
   proton + Nicotinamide adenine dinucleotide phosphate - reduced + Oxidized thioredoxin ⇌ Nicotinamide adenine dinucleotide phosphate + Reduced thioredoxin  (cytosol)
   Genes: ECP03022933_RS04700

Genes: 1116074.3.2979_12.peg, ECP03022933_RS15220, ECP03022933_RS15165, ECP03022933_RS15160, 1116074.3.2980_14.peg, 1116074.3.2981_15.peg, ECP03022933_RS02030, ECP03022933_RS04940, ECP03022933_RS18585, ECP03022933_RS04700

Subsystem: Sulfur metabolism